One subsystem of AGORA2 Helicobacter pylori Hp H 34, a genome-scale metabolic model of Helicobacter pylori Hp H 34, version 2.01: 13 reactions and 17 genes.
Reactions are grouped by the subsystem they have in other AGORA2 strains.

1. Lysine biosynthesis AAA pathway 2/AcetylCoA to Lysine
   N2-Acetyl-L-aminoadipyl-delta-phosphate + NADPH => N2-Acetyl-L-aminoadipate semialdehyde + NADP+ + phosphate  (cytoplasm)
   Genes: WP_000860879.1 or AYS24_RS06865
   MetaNetX MNXR22677

2. N2-(D-1-carboxylethyl)-L-lysine:NADP+ oxidoreductase (L-lysine-forming)
   H2O + Lysopine + NADP+ <=> H+ + L-lysine + NADPH + Pyruvate  (cytoplasm)
   Genes: WP_000404550.1 or AYS24_RS06700

3. lysine decarboxylase, EC 4.1.1.18
   H+ + L-lysine => 1,5-Diaminopentane + CO2  (cytoplasm)
   Genes: WP_001158608.1 or AYS24_RS04385
   MetaNetX MNXR3346

4. 4-hydroxy-tetrahydrodipicolinate synthase
   L-Aspartate 4-semialdehyde + Pyruvate <=> 4-hydroxy-tetrahydrodipicolinate + H2O + H+  (cytoplasm)
   Genes: 992069.3.757.peg

5. 4-hydroxy-tetrahydrodipicolinate reductase
   4-hydroxy-tetrahydrodipicolinate + H+ + NADH <=> H2O + NAD+ + 2,3,4,5-Tetrahydrodipicolinate  (cytoplasm)
   Genes: 992069.3.953.peg

6. tetrahydrodipicolinate succinylase, EC 2.3.1.117
   H2O + Succinyl-CoA + 2,3,4,5-Tetrahydrodipicolinate => CoA + N-Succinyl-2-L-amino-6-oxoheptanedioate  (cytoplasm)
   Genes: 992069.3.1044.peg
   MetaNetX MNXR5036

7. succinyldiaminopimelate transaminase, EC 2.6.1.17
   2-Oxoglutarate + N-Succinyl-LL-2,6-diaminoheptanedioate <=> L-glutamate + N-Succinyl-2-L-amino-6-oxoheptanedioate  (cytoplasm)
   Genes: 992069.3.1042_9.peg
   MetaNetX MNXR32377

8. N6-(L-1,3-Dicarboxypropyl)-L-lysine:NAD+ oxidoreductase
   H2O + NAD+ + L-saccharopinate(1-) <=> L-allysine + L-glutamate + H+ + NADH  (cytoplasm)
   Genes: WP_025445438.1
   MetaNetX MNXR70279

9. N-acetyl-L,L-diaminopimelate deacetylase, EC 3.5.1.47
   H2O + N6-Acetyl-LL-2,6-diaminoheptanedioate <=> LL-2,6-Diaminoheptanedioate + Acetate  (cytoplasm)
   Genes: 992069.3.983_17.peg
   MetaNetX MNXR6536

10. diaminopimelate epimerase, EC 5.1.1.7
   LL-2,6-Diaminoheptanedioate <=> meso-2,6-Diaminoheptanedioate  (cytoplasm)
   Genes: AYS24_RS04655 or WP_000232399.1
   MetaNetX MNXR1432

11. diaminopimelate decarboxylase, EC 4.1.1.20
   meso-2,6-Diaminoheptanedioate + H+ => CO2 + L-lysine  (cytoplasm)
   Genes: 992069.3.753_21.peg
   MetaNetX MNXR1430

12. succinyl-diaminopimelate desuccinylase, EC 3.5.1.18
   H2O + N-Succinyl-LL-2,6-diaminoheptanedioate => LL-2,6-Diaminoheptanedioate + Succinate  (cytoplasm)
   Genes: 992069.3.532.peg
   MetaNetX MNXR4792

13. rxn01421
   2-oxoadipate(2-) + NAD+ + Ammonium <=> 2-aminomuconate(2-) + H2O + H+ + NADH  (cytoplasm)
   Genes: WP_001169373.1

Subsystem: Lysine metabolism